Pathway: Quorum sensing - Rhodococcus sp. PAMC28705
KEGG pathway rhpm02024
Organism: Rhodococcus sp. PAMC28705 (Prokaryotes > Bacteria > Actinomycetota > Rhodococcus)
Projected from a reference pathway through KEGG orthologs, so not all of it need apply to this organism.
Only part of this genome's gene assignments is listed here.
Class: Cellular Processes > Cellular community - prokaryotes

Quorum sensing (QS) is a regulatory system that allows bacteria to share information about cell density and adjust gene expression accordingly. All QS bacteria produce and release chemical signal molecules called autoinducers (AIs) that increase in concentration as a function of cell density. The most commonly studied AIs belong to one of the following three categories: acylated homoserine lactones, also referred to as AI-1, used by Gram-negative bacteria; peptide signals, used by Gram-positive bacteria; and AI-2, used by both Gram-negative and Gram-positive bacteria. QS can be divided into at least 4 steps: production of AIs by the bacterial cell; release of AIs, either actively or passively, into the surrounding environment; recognition of AIs by specific receptors; and leading to changes in gene regulation once they exceed a threshold concentration. The processes controlled by QS include virulence, competence, conjugation, antibiotic production, motility, sporulation, and biofilm formation.

[Genes]
* E5769_15920: 3-deoxy-7-phosphoheptulonate synthase class II [K01626; EC 2.5.1.54]
* secG (E5769_13420): preprotein translocase subunit SecG [K03075]
* secY (E5769_09915): preprotein translocase subunit SecY [K03076]
